A KEGG organism pathway
Organism: Enterobacter lignolyticus SCF1 (Prokaryotes > Bacteria > Enterobacteria > Pluralibacter) (part 1 of 3)
The steps and any description are KEGG's general ones. This genome's genes are matched to them by orthology.

Reaction sequence 1:
1. L-Glutamate <=> L-Glutamyl-tRNA(Glu). tRNA(Glu) + L-Glutamate + ATP <=> L-Glutamyl-tRNA(Glu) + Diphosphate + AMP (R05578, EC 6.1.1.17). Catalysed by glutamyl-tRNA synthetase: Entcl_1348.
2. L-Glutamyl-tRNA(Glu) <=> (S)-4-Amino-5-oxopentanoate. L-Glutamyl-tRNA(Glu) + NADPH + H+ <=> (S)-4-Amino-5-oxopentanoate + tRNA(Glu) + NADP+ (R04109, EC 1.2.1.70). Catalysed by glutamyl-tRNA reductase: Entcl_2045.
3. (S)-4-Amino-5-oxopentanoate <=> 5-Aminolevulinate. 5-Aminolevulinate <=> (S)-4-Amino-5-oxopentanoate (R02272, EC 5.4.3.8). Catalysed by glutamate-1-semialdehyde 2,1-aminomutase: Entcl_3580.
4. 5-Aminolevulinate <=> Porphobilinogen. 2 5-Aminolevulinate <=> Porphobilinogen + 2 H2O (R00036, EC 4.2.1.24). Catalysed by porphobilinogen synthase: Entcl_3441.
5. Porphobilinogen <=> Hydroxymethylbilane. 4 Porphobilinogen + H2O <=> Hydroxymethylbilane + 4 Ammonia (R00084, EC 2.5.1.61). Catalysed by hydroxymethylbilane synthase: Entcl_4230.
6. Hydroxymethylbilane <=> Uroporphyrinogen III. Hydroxymethylbilane <=> Uroporphyrinogen III + H2O (R03165, EC 4.2.1.75). Catalysed by uroporphyrinogen-III synthase: Entcl_4231.
7. Uroporphyrinogen III <=> Coproporphyrinogen III. Uroporphyrinogen III <=> Coproporphyrinogen III + 4 CO2 (R03197, EC 4.1.1.37). Catalysed by uroporphyrinogen decarboxylase: Entcl_4162.
8. Coproporphyrinogen III <=> Protoporphyrinogen IX. Coproporphyrinogen III + Oxygen <=> Protoporphyrinogen IX + 2 CO2 + 2 H2O (R03220, EC 1.3.3.3). Catalysed by coproporphyrinogen III oxidase: Entcl_1322. Alternatively: Coproporphyrinogen III + 2 S-Adenosyl-L-methionine <=> Protoporphyrinogen IX + 2 CO2 + 2 L-Methionine + 2 5'-Deoxyadenosine (R06895, EC 1.3.98.3). Catalysed by oxygen-independent coproporphyrinogen III oxidase: Entcl_4388.
9. Protoporphyrinogen IX <=> Protoporphyrin. Protoporphyrinogen IX + 3 Quinone <=> Protoporphyrin + 3 Hydroquinone (R09489, EC 1.3.5.3). Catalysed by menaquinone-dependent protoporphyrinogen oxidase: Entcl_4188.
10. Protoporphyrin <=> Heme. Protoporphyrin + Fe2+ <=> Heme + 2 H+ (R00310, EC 4.98.1.1). Catalysed by protoporphyrin/coproporphyrin ferrochelatase: Entcl_3315.

Reaction sequence 2:
1. Pyruvate <=> (S)-2-Acetolactate. (S)-2-Acetolactate + CO2 <=> 2 Pyruvate (R00226, EC 2.2.1.6). Catalysed by acetolactate synthase I/II/III large subunit: Entcl_0028, Entcl_3648, Entcl_4269; acetolactate synthase I/III small subunit: Entcl_0029, Entcl_3647; acetolactate synthase II small subunit: Entcl_4268.
2. (S)-2-Acetolactate <=> 3-Hydroxy-3-methyl-2-oxobutanoic acid (R05071, EC 1.1.1.86). Catalysed by ketol-acid reductoisomerase: Entcl_4255.
3. 3-Hydroxy-3-methyl-2-oxobutanoic acid <=> (R)-2,3-Dihydroxy-3-methylbutanoate. (R)-2,3-Dihydroxy-3-methylbutanoate + NADP+ <=> 3-Hydroxy-3-methyl-2-oxobutanoic acid + NADPH + H+ (R04440, EC 1.1.1.86). Catalysed by ketol-acid reductoisomerase: Entcl_4255.
Alternative to steps 2-3: (S)-2-Acetolactate => (R)-2,3-Dihydroxy-3-methylbutanoate. (R)-2,3-Dihydroxy-3-methylbutanoate + NADP+ <=> (S)-2-Acetolactate + NADPH + H+ (R04439, EC 1.1.1.86). Catalysed by ketol-acid reductoisomerase: Entcl_4255.
4. (R)-2,3-Dihydroxy-3-methylbutanoate <=> 3-Methyl-2-oxobutanoic acid. (R)-2,3-Dihydroxy-3-methylbutanoate <=> 3-Methyl-2-oxobutanoic acid + H2O (R04441, EC 4.2.1.9). Catalysed by dihydroxy-acid dehydratase: Entcl_4266.
5. 3-Methyl-2-oxobutanoic acid <=> L-Valine. L-Valine + 2-Oxoglutarate <=> 3-Methyl-2-oxobutanoic acid + L-Glutamate (R01214, EC 2.6.1.42). Catalysed by branched-chain amino acid aminotransferase: Entcl_4267.
6. New starting compound: 2-Oxobutanoate <=> (S)-2-Aceto-2-hydroxybutanoate. Pyruvate + 2-Oxobutanoate <=> (S)-2-Aceto-2-hydroxybutanoate + CO2 (R08648, EC 2.2.1.6). Catalysed by acetolactate synthase I/II/III large subunit: Entcl_0028, Entcl_3648, Entcl_4269; acetolactate synthase I/III small subunit: Entcl_0029, Entcl_3647; acetolactate synthase II small subunit: Entcl_4268.
7. (S)-2-Aceto-2-hydroxybutanoate <=> (R)-3-Hydroxy-3-methyl-2-oxopentanoate (R05069, EC 1.1.1.86). Catalysed by ketol-acid reductoisomerase: Entcl_4255.
8. (R)-3-Hydroxy-3-methyl-2-oxopentanoate <=> (R)-2,3-Dihydroxy-3-methylpentanoate. (R)-2,3-Dihydroxy-3-methylpentanoate + NADP+ <=> (R)-3-Hydroxy-3-methyl-2-oxopentanoate + NADPH + H+ (R05068, EC 1.1.1.86). Catalysed by ketol-acid reductoisomerase: Entcl_4255.
9. (R)-2,3-Dihydroxy-3-methylpentanoate <=> (S)-3-Methyl-2-oxopentanoic acid. (R)-2,3-Dihydroxy-3-methylpentanoate <=> (S)-3-Methyl-2-oxopentanoic acid + H2O (R05070, EC 4.2.1.9). Catalysed by dihydroxy-acid dehydratase: Entcl_4266.
10. (S)-3-Methyl-2-oxopentanoic acid <=> L-Isoleucine. L-Isoleucine + 2-Oxoglutarate <=> (S)-3-Methyl-2-oxopentanoic acid + L-Glutamate (R02199, EC 2.6.1.42). Catalysed by branched-chain amino acid aminotransferase: Entcl_4267.

Reaction sequence 3:
1. 5-Phospho-alpha-D-ribose 1-diphosphate <=> 1-(5-Phospho-D-ribosyl)-ATP. 1-(5-Phospho-D-ribosyl)-ATP + Diphosphate <=> ATP + 5-Phospho-alpha-D-ribose 1-diphosphate (R01071, EC 2.4.2.17). Catalysed by ATP phosphoribosyltransferase: Entcl_1674.
2. 1-(5-Phospho-D-ribosyl)-ATP <=> Phosphoribosyl-AMP. 1-(5-Phospho-D-ribosyl)-ATP + H2O <=> Phosphoribosyl-AMP + Diphosphate (R04035, EC 3.6.1.31). Catalysed by phosphoribosyl-AMP cyclohydrolase / phosphoribosyl-ATP pyrophosphohydrolase: Entcl_1667.
3. Phosphoribosyl-AMP <=> 5-(5-Phospho-D-ribosylaminoformimino)-1-(5-phosphoribosyl)-imidazole-4-carboxamide. Phosphoribosyl-AMP + H2O <=> 5-(5-Phospho-D-ribosylaminoformimino)-1-(5-phosphoribosyl)-imidazole-4-carboxamide (R04037, EC 3.5.4.19). Catalysed by phosphoribosyl-AMP cyclohydrolase / phosphoribosyl-ATP pyrophosphohydrolase: Entcl_1667.
4. 5-(5-Phospho-D-ribosylaminoformimino)-1-(5-phosphoribosyl)-imidazole-4-carboxamide <=> N-(5'-Phospho-D-1'-ribulosylformimino)-5-amino-1-(5''-phospho-D-ribosyl)-4-imidazolecarboxamide (R04640, EC 5.3.1.16). Catalysed by phosphoribosylformimino-5-aminoimidazole carboxamide ribotide isomerase: Entcl_1669.
5. N-(5'-Phospho-D-1'-ribulosylformimino)-5-amino-1-(5''-phospho-D-ribosyl)-4-imidazolecarboxamide <=> D-erythro-1-(Imidazol-4-yl)glycerol 3-phosphate. N-(5'-Phospho-D-1'-ribulosylformimino)-5-amino-1-(5''-phospho-D-ribosyl)-4-imidazolecarboxamide + L-Glutamine <=> D-erythro-1-(Imidazol-4-yl)glycerol 3-phosphate + 1-(5'-Phosphoribosyl)-5-amino-4-imidazolecarboxamide + L-Glutamate (R04558, EC 4.3.2.10). Catalysed by imidazole glycerol-phosphate synthase subunit HisF: Entcl_1668; imidazole glycerol-phosphate synthase subunit HisH: Entcl_1670.
6. D-erythro-1-(Imidazol-4-yl)glycerol 3-phosphate <=> 3-(Imidazol-4-yl)-2-oxopropyl phosphate. D-erythro-1-(Imidazol-4-yl)glycerol 3-phosphate <=> 3-(Imidazol-4-yl)-2-oxopropyl phosphate + H2O (R03457, EC 4.2.1.19). Catalysed by imidazoleglycerol-phosphate dehydratase / histidinol-phosphatase: Entcl_1671.
7. 3-(Imidazol-4-yl)-2-oxopropyl phosphate <=> L-Histidinol phosphate. L-Histidinol phosphate + 2-Oxoglutarate <=> 3-(Imidazol-4-yl)-2-oxopropyl phosphate + L-Glutamate (R03243, EC 2.6.1.9). Catalysed by histidinol-phosphate aminotransferase: Entcl_1672.
8. L-Histidinol phosphate <=> L-Histidinol. L-Histidinol phosphate + H2O <=> L-Histidinol + Orthophosphate (R03013, EC 3.1.3.15). Catalysed by imidazoleglycerol-phosphate dehydratase / histidinol-phosphatase: Entcl_1671.
9. L-Histidinol <=> L-Histidinal. L-Histidinol + NAD+ <=> L-Histidinal + NADH + H+ (R03012, EC 1.1.1.23). Catalysed by histidinol dehydrogenase: Entcl_1673.
10. L-Histidinal <=> L-Histidine. L-Histidinal + H2O + NAD+ <=> L-Histidine + NADH + H+ (R01163, EC 1.1.1.23). Catalysed by histidinol dehydrogenase: Entcl_1673.

Reaction sequence 4:
1. GTP <=> 2,5-Diamino-6-(5-phospho-D-ribosylamino)pyrimidin-4(3H)-one. GTP + 4 H2O <=> Formate + 2,5-Diamino-6-(5-phospho-D-ribosylamino)pyrimidin-4(3H)-one + 2 Orthophosphate (R00425, EC 3.5.4.25). Catalysed by GTP cyclohydrolase II: Entcl_2509.
2. 2,5-Diamino-6-(5-phospho-D-ribosylamino)pyrimidin-4(3H)-one <=> 5-Amino-6-(5'-phosphoribosylamino)uracil. 2,5-Diamino-6-(5-phospho-D-ribosylamino)pyrimidin-4(3H)-one + H2O <=> 5-Amino-6-(5'-phosphoribosylamino)uracil + Ammonia (R03459, EC 3.5.4.26). Catalysed by diaminohydroxyphosphoribosylaminopyrimidine deaminase / 5-amino-6-(5-phosphoribosylamino)uracil reductase: Entcl_3398.
3. 5-Amino-6-(5'-phosphoribosylamino)uracil <=> 5-Amino-6-(5'-phospho-D-ribitylamino)uracil. 5-Amino-6-(5'-phospho-D-ribitylamino)uracil + NADP+ <=> 5-Amino-6-(5'-phosphoribosylamino)uracil + NADPH + H+ (R03458, EC 1.1.1.193). Catalysed by diaminohydroxyphosphoribosylaminopyrimidine deaminase / 5-amino-6-(5-phosphoribosylamino)uracil reductase: Entcl_3398.
4. 5-Amino-6-(5'-phospho-D-ribitylamino)uracil <=> 5-Amino-6-(1-D-ribitylamino)uracil. 5-Amino-6-(5'-phospho-D-ribitylamino)uracil + H2O <=> 5-Amino-6-(1-D-ribitylamino)uracil + Orthophosphate (R07280, EC 3.1.3.104). Catalysed by FMN hydrolase / 5-amino-6-(5-phospho-D-ribitylamino)uracil phosphatase: Entcl_2972; FMN hydrolase / 5-amino-6-(5-phospho-D-ribitylamino)uracil phosphatase: Entcl_4223.
5. New starting compound: D-Ribulose 5-phosphate <=> L-3,4-Dihydroxybutan-2-one 4-phosphate. D-Ribulose 5-phosphate <=> L-3,4-Dihydroxybutan-2-one 4-phosphate + Formate (R07281, EC 4.1.99.12). Catalysed by 3,4-dihydroxy 2-butanone 4-phosphate synthase: Entcl_0709.
6. 5-Amino-6-(1-D-ribitylamino)uracil + L-3,4-Dihydroxybutan-2-one 4-phosphate <=> 6,7-Dimethyl-8-(D-ribityl)lumazine. 5-Amino-6-(1-D-ribitylamino)uracil + L-3,4-Dihydroxybutan-2-one 4-phosphate <=> 6,7-Dimethyl-8-(D-ribityl)lumazine + 2 H2O + Orthophosphate (R04457, EC 2.5.1.78). Catalysed by 6,7-dimethyl-8-ribityllumazine synthase: Entcl_3397.
7. 6,7-Dimethyl-8-(D-ribityl)lumazine <=> Riboflavin. 2 6,7-Dimethyl-8-(D-ribityl)lumazine <=> Riboflavin + 5-Amino-6-(1-D-ribitylamino)uracil (R00066, EC 2.5.1.9). Catalysed by riboflavin synthase: Entcl_2168.
8. Riboflavin <=> FMN. ATP + Riboflavin <=> ADP + FMN (R00549, EC 2.7.1.26). Catalysed by riboflavin kinase / FMN adenylyltransferase: Entcl_3700.
9. FMN <=> FAD. ATP + FMN <=> Diphosphate + FAD (R00161, EC 2.7.7.2). Catalysed by riboflavin kinase / FMN adenylyltransferase: Entcl_3700.

Reaction sequence 5:
1. Chorismate <=> Isochorismate (R01717, EC 5.4.4.2). Catalysed by isochorismate synthase: Entcl_3202; menaquinone-specific isochorismate synthase: Entcl_1458.
2. Isochorismate <=> 2-Succinyl-5-enolpyruvyl-6-hydroxy-3-cyclohexene-1-carboxylate. Isochorismate + 2-Oxoglutarate <=> 2-Succinyl-5-enolpyruvyl-6-hydroxy-3-cyclohexene-1-carboxylate + CO2 (R08165, EC 2.2.1.9). Catalysed by 2-succinyl-5-enolpyruvyl-6-hydroxy-3-cyclohexene-1-carboxylate synthase: Entcl_1459.
3. 2-Succinyl-5-enolpyruvyl-6-hydroxy-3-cyclohexene-1-carboxylate <=> (1R,6R)-6-Hydroxy-2-succinylcyclohexa-2,4-diene-1-carboxylate. 2-Succinyl-5-enolpyruvyl-6-hydroxy-3-cyclohexene-1-carboxylate <=> (1R,6R)-6-Hydroxy-2-succinylcyclohexa-2,4-diene-1-carboxylate + Pyruvate (R08166, EC 4.2.99.20). Catalysed by 2-succinyl-6-hydroxy-2,4-cyclohexadiene-1-carboxylate synthase: Entcl_1460.
4. (1R,6R)-6-Hydroxy-2-succinylcyclohexa-2,4-diene-1-carboxylate <=> 2-Succinylbenzoate. 2-Succinylbenzoate + H2O <=> (1R,6R)-6-Hydroxy-2-succinylcyclohexa-2,4-diene-1-carboxylate (R04031, EC 4.2.1.113). Catalysed by o-succinylbenzoate synthase: Entcl_1462.
5. 2-Succinylbenzoate <=> 2-Succinylbenzoyl-CoA. ATP + 2-Succinylbenzoate + CoA <=> AMP + Diphosphate + 2-Succinylbenzoyl-CoA (R04030, EC 6.2.1.26). Catalysed by o-succinylbenzoate---CoA ligase: Entcl_1463.
6. 2-Succinylbenzoyl-CoA <=> 1,4-Dihydroxy-2-naphthoyl-CoA. 2-Succinylbenzoyl-CoA <=> 1,4-Dihydroxy-2-naphthoyl-CoA + H2O (R07263, EC 4.1.3.36). Catalysed by naphthoate synthase: Entcl_1461.
7. 1,4-Dihydroxy-2-naphthoyl-CoA <=> 1,4-Dihydroxy-2-naphthoate. 1,4-Dihydroxy-2-naphthoyl-CoA + H2O <=> 1,4-Dihydroxy-2-naphthoate + CoA (R07262, EC 3.1.2.28). Catalysed by 1,4-dihydroxy-2-naphthoyl-CoA hydrolase: Entcl_2113.
8. 1,4-Dihydroxy-2-naphthoate + all-trans-Polyprenyl diphosphate <=> Demethylmenaquinol. all-trans-Polyprenyl diphosphate + 1,4-Dihydroxy-2-naphthoate <=> Demethylmenaquinol + Diphosphate + CO2 (R10757, EC 2.5.1.74). Catalysed by 1,4-dihydroxy-2-naphthoate polyprenyltransferase: Entcl_4344.
9. Demethylmenaquinol <=> Menaquinol. Demethylmenaquinol + S-Adenosyl-L-methionine <=> Menaquinol + S-Adenosyl-L-homocysteine (R09736, EC 2.1.1.163). Catalysed by demethylmenaquinone methyltransferase / 2-methoxy-6-polyprenyl-1,4-benzoquinol methylase: Entcl_4203.

Reaction sequence 6:
1. Chorismate <=> 4-Hydroxybenzoate. 4-Hydroxybenzoate + Pyruvate <=> Chorismate (R01302, EC 4.1.3.40). Catalysed by chorismate lyase: Entcl_4129.
2. 4-Hydroxybenzoate + all-trans-Polyprenyl diphosphate <=> 4-Hydroxy-3-polyprenylbenzoate. all-trans-Polyprenyl diphosphate + 4-Hydroxybenzoate <=> 4-Hydroxy-3-polyprenylbenzoate + Diphosphate (R05000, EC 2.5.1.39). Catalysed by 4-hydroxybenzoate polyprenyltransferase: Entcl_4128.
3. 4-Hydroxy-3-polyprenylbenzoate <=> 2-Polyprenylphenol. 2-Polyprenylphenol + CO2 <=> 4-Hydroxy-3-polyprenylbenzoate (R04985, EC 4.1.1.98). Catalysed by 4-hydroxy-3-polyprenylbenzoate decarboxylase: Entcl_4195; flavin prenyltransferase: Entcl_1414.
4. 2-Polyprenylphenol <=> 2-Polyprenyl-6-hydroxyphenol. 2-Polyprenylphenol + NADPH + H+ + Oxygen <=> 2-Polyprenyl-6-hydroxyphenol + NADP+ + H2O (R08768, EC 1.14.13.240). Catalysed by 2-polyprenylphenol 6-hydroxylase: Entcl_0846.
5. 2-Polyprenyl-6-hydroxyphenol <=> 2-Polyprenyl-6-methoxyphenol. 2-Polyprenyl-6-hydroxyphenol + S-Adenosyl-L-methionine <=> 2-Polyprenyl-6-methoxyphenol + S-Adenosyl-L-homocysteine (R08769, EC 2.1.1.222). Catalysed by 2-polyprenyl-6-hydroxyphenyl methylase / 3-demethylubiquinone-9 3-methyltransferase: Entcl_1486.
6. 2-Polyprenyl-6-methoxyphenol <=> 2-Methoxy-6-all-trans-polyprenyl-1,4-benzoquinol. 2-Polyprenyl-6-methoxyphenol + Oxygen <=> 2-Methoxy-6-all-trans-polyprenyl-1,4-benzoquinol + H2O (R12658, EC 1.14.13.-). Catalysed by 2-octaprenyl-6-methoxyphenol hydroxylase: Entcl_0845.
7. 2-Methoxy-6-all-trans-polyprenyl-1,4-benzoquinol <=> 5-Methoxy-2-methyl-3-(all-trans-polyprenyl)benzene-1,4-diol. S-Adenosyl-L-methionine + 2-Methoxy-6-all-trans-polyprenyl-1,4-benzoquinol <=> S-Adenosyl-L-homocysteine + 5-Methoxy-2-methyl-3-(all-trans-polyprenyl)benzene-1,4-diol (R09737, EC 2.1.1.201). Catalysed by demethylmenaquinone methyltransferase / 2-methoxy-6-polyprenyl-1,4-benzoquinol methylase: Entcl_4203.
8. 5-Methoxy-2-methyl-3-(all-trans-polyprenyl)benzene-1,4-diol <=> 3-Demethylubiquinol. 5-Methoxy-2-methyl-3-(all-trans-polyprenyl)benzene-1,4-diol + Reduced acceptor + Oxygen <=> 3-Demethylubiquinol + Acceptor + H2O (R12067, EC 1.14.99.60). Catalysed by 3-demethoxyubiquinol 3-hydroxylase: Entcl_3143.
9. 3-Demethylubiquinol <=> Ubiquinol. S-Adenosyl-L-methionine + 3-Demethylubiquinol <=> S-Adenosyl-L-homocysteine + Ubiquinol (R12657, EC 2.1.1.64). Catalysed by 2-polyprenyl-6-hydroxyphenyl methylase / 3-demethylubiquinone-9 3-methyltransferase: Entcl_1486.

Reaction sequence 7:
1. L-Glutamyl-tRNA(Glu) <=> (S)-4-Amino-5-oxopentanoate. Reaction R04109 (Entcl_2045), as in step 2 of reaction sequence 1.
2. (S)-4-Amino-5-oxopentanoate <=> 5-Aminolevulinate. Reaction R02272 (Entcl_3580), as in step 3 of reaction sequence 1.
3. 5-Aminolevulinate <=> Porphobilinogen. Reaction R00036 (Entcl_3441), as in step 4 of reaction sequence 1.
4. Porphobilinogen <=> Hydroxymethylbilane. Reaction R00084 (Entcl_4230), as in step 5 of reaction sequence 1.
5. Hydroxymethylbilane <=> Uroporphyrinogen III. Reaction R03165 (Entcl_4231), as in step 6 of reaction sequence 1.
6. Uroporphyrinogen III <=> Precorrin 2. 2 S-Adenosyl-L-methionine + Uroporphyrinogen III <=> 2 S-Adenosyl-L-homocysteine + Precorrin 2 (R03194, EC 2.1.1.107). Catalysed by uroporphyrin-III C-methyltransferase / precorrin-2 dehydrogenase / sirohydrochlorin ferrochelatase: Entcl_0359, Entcl_0947; uroporphyrin-III C-methyltransferase: Entcl_1736; uroporphyrin-III C-methyltransferase: Entcl_4232.
7. Precorrin 2 <=> Sirohydrochlorin. Precorrin 2 + NAD+ <=> Sirohydrochlorin + NADH + H+ (R03947, EC 1.3.1.76). Catalysed by uroporphyrin-III C-methyltransferase / precorrin-2 dehydrogenase / sirohydrochlorin ferrochelatase: Entcl_0359, Entcl_0947.
8. Sirohydrochlorin <=> Siroheme. Siroheme + 2 H+ <=> Fe2+ + Sirohydrochlorin (R02864, EC 4.99.1.4). Catalysed by uroporphyrin-III C-methyltransferase / precorrin-2 dehydrogenase / sirohydrochlorin ferrochelatase: Entcl_0359, Entcl_0947.

Reaction sequence 8:
1. Chorismate <=> 4-Hydroxybenzoate. Reaction R01302 (Entcl_4129), as in step 1 of reaction sequence 6.
2. 4-Hydroxybenzoate + all-trans-Polyprenyl diphosphate <=> 4-Hydroxy-3-polyprenylbenzoate. Reaction R05000 (Entcl_4128), as in step 2 of reaction sequence 6.
3. 4-Hydroxy-3-polyprenylbenzoate <=> 2-Polyprenylphenol. Reaction R04985 (Entcl_4195, Entcl_1414), as in step 3 of reaction sequence 6.
4. 2-Polyprenylphenol <=> 2-Polyprenyl-6-hydroxyphenol. 2-Polyprenylphenol + Prephenate + Acceptor <=> 2-Polyprenyl-6-hydroxyphenol + Phenylpyruvate + CO2 + Reduced acceptor (R13439, EC 1.97.1.15). Catalysed by 2-(all-trans-polyprenyl)phenol 6-hydroxylase (prephenate) UbiU: Entcl_0542; 2-(all-trans-polyprenyl)phenol 6-hydroxylase (prephenate) UbiV: Entcl_0541.
5. 2-Polyprenyl-6-hydroxyphenol <=> 2-Polyprenyl-6-methoxyphenol. Reaction R08769 (Entcl_1486), as in step 5 of reaction sequence 6.
6. 2-Polyprenyl-6-methoxyphenol <=> 2-Methoxy-6-all-trans-polyprenyl-1,4-benzoquinol. 2-Polyprenyl-6-methoxyphenol + Prephenate + Acceptor <=> 2-Methoxy-6-all-trans-polyprenyl-1,4-benzoquinol + Phenylpyruvate + CO2 + Reduced acceptor (R13440, EC 1.97.1.15). Catalysed by 2-(all-trans-polyprenyl)phenol 6-hydroxylase (prephenate) UbiU: Entcl_0542; 2-(all-trans-polyprenyl)phenol 6-hydroxylase (prephenate) UbiV: Entcl_0541.
7. 2-Methoxy-6-all-trans-polyprenyl-1,4-benzoquinol <=> 5-Methoxy-2-methyl-3-(all-trans-polyprenyl)benzene-1,4-diol. Reaction R09737 (Entcl_4203), as in step 7 of reaction sequence 6.
8. 5-Methoxy-2-methyl-3-(all-trans-polyprenyl)benzene-1,4-diol <=> 3-Demethylubiquinol. 5-Methoxy-2-methyl-3-(all-trans-polyprenyl)benzene-1,4-diol + Prephenate + Acceptor <=> 3-Demethylubiquinol + Phenylpyruvate + CO2 + Reduced acceptor (R13441, EC 1.97.1.15). Catalysed by 2-(all-trans-polyprenyl)phenol 6-hydroxylase (prephenate) UbiU: Entcl_0542; 2-(all-trans-polyprenyl)phenol 6-hydroxylase (prephenate) UbiV: Entcl_0541.
9. 3-Demethylubiquinol <=> Ubiquinol. Reaction R12657 (Entcl_1486), as in step 9 of reaction sequence 6.

Reaction sequence 9:
1. Phosphoenolpyruvate + D-Erythrose 4-phosphate <=> 2-Dehydro-3-deoxy-D-arabino-heptonate 7-phosphate. Phosphoenolpyruvate + D-Erythrose 4-phosphate + H2O <=> 2-Dehydro-3-deoxy-D-arabino-heptonate 7-phosphate + Orthophosphate (R01826, EC 2.5.1.54). Catalysed by 3-deoxy-7-phosphoheptulonate synthase: Entcl_1151, Entcl_2108, Entcl_3076.
2. 2-Dehydro-3-deoxy-D-arabino-heptonate 7-phosphate <=> 3-Dehydroquinate. 2-Dehydro-3-deoxy-D-arabino-heptonate 7-phosphate <=> 3-Dehydroquinate + Orthophosphate (R03083, EC 4.2.3.4). Catalysed by 3-dehydroquinate synthase: Entcl_0345.
3. 3-Dehydroquinate <=> 3-Dehydroshikimate. 3-Dehydroquinate <=> 3-Dehydroshikimate + H2O (R03084, EC 4.2.1.10). Catalysed by 3-dehydroquinate dehydratase II: Entcl_0452.
4. 3-Dehydroshikimate <=> Shikimate. Shikimate + NADP+ <=> 3-Dehydroshikimate + NADPH + H+ (R02413, EC 1.1.1.25). Catalysed by shikimate dehydrogenase: Entcl_0433.
5. Shikimate <=> Shikimate 3-phosphate. ATP + Shikimate <=> ADP + Shikimate 3-phosphate (R02412, EC 2.7.1.71). Catalysed by shikimate kinase: Entcl_0344, Entcl_3427.
6. Shikimate 3-phosphate <=> 5-O-(1-Carboxyvinyl)-3-phosphoshikimate. Phosphoenolpyruvate + Shikimate 3-phosphate <=> Orthophosphate + 5-O-(1-Carboxyvinyl)-3-phosphoshikimate (R03460, EC 2.5.1.19). Catalysed by 3-phosphoshikimate 1-carboxyvinyltransferase: Entcl_2876.
7. 5-O-(1-Carboxyvinyl)-3-phosphoshikimate <=> Chorismate. 5-O-(1-Carboxyvinyl)-3-phosphoshikimate <=> Chorismate + Orthophosphate (R01714, EC 4.2.3.5). Catalysed by chorismate synthase: Entcl_1396.

Reaction sequence 10:
1. Chorismate <=> Anthranilate. Chorismate + Ammonia <=> Anthranilate + Pyruvate + H2O (R00985, EC 4.1.3.27). Catalysed by anthranilate synthase component I: Entcl_2523; anthranilate synthase/phosphoribosyltransferase: Entcl_2524. Alternatively: Chorismate + L-Glutamine <=> Anthranilate + Pyruvate + L-Glutamate (R00986, EC 4.1.3.27). Catalysed by anthranilate synthase component I: Entcl_2523; anthranilate synthase/phosphoribosyltransferase: Entcl_2524.
2. Anthranilate <=> N-(5-Phospho-D-ribosyl)anthranilate. N-(5-Phospho-D-ribosyl)anthranilate + Diphosphate <=> Anthranilate + 5-Phospho-alpha-D-ribose 1-diphosphate (R01073, EC 2.4.2.18). Catalysed by anthranilate synthase/phosphoribosyltransferase: Entcl_2524.
3. N-(5-Phospho-D-ribosyl)anthranilate <=> 1-(2-Carboxyphenylamino)-1-deoxy-D-ribulose 5-phosphate (R03509, EC 5.3.1.24). Catalysed by indole-3-glycerol phosphate synthase / phosphoribosylanthranilate isomerase: Entcl_2525.
4. 1-(2-Carboxyphenylamino)-1-deoxy-D-ribulose 5-phosphate <=> Indoleglycerol phosphate. 1-(2-Carboxyphenylamino)-1-deoxy-D-ribulose 5-phosphate <=> Indoleglycerol phosphate + CO2 + H2O (R03508, EC 4.1.1.48). Catalysed by indole-3-glycerol phosphate synthase / phosphoribosylanthranilate isomerase: Entcl_2525.
5. Indoleglycerol phosphate <=> L-Tryptophan. L-Serine + Indoleglycerol phosphate <=> L-Tryptophan + D-Glyceraldehyde 3-phosphate + H2O (R02722, EC 4.2.1.20). Catalysed by tryptophan synthase alpha chain: Entcl_2527; tryptophan synthase beta chain: Entcl_2526.

Reaction sequence 11:
1. Acetyl-CoA + Oxaloacetate <=> Citrate. Citrate + CoA <=> Acetyl-CoA + H2O + Oxaloacetate (R00351, EC 2.3.3.1, 2.3.3.5). Catalysed by citrate synthase: Entcl_3106; 2-methylcitrate synthase: Entcl_1378.
2. Citrate <=> cis-Aconitate. Citrate <=> cis-Aconitate + H2O (R01325, EC 4.2.1.3). Catalysed by aconitate hydratase 2 / 2-methylisocitrate dehydratase: Entcl_3608; aconitate hydratase A / 2-methylisocitrate dehydratase: Entcl_2511.
3. cis-Aconitate <=> Isocitrate. Isocitrate <=> cis-Aconitate + H2O (R01900, EC 4.2.1.3). Catalysed by aconitate hydratase 2 / 2-methylisocitrate dehydratase: Entcl_3608; aconitate hydratase A / 2-methylisocitrate dehydratase: Entcl_2511.
4. Isocitrate <=> Glyoxylate. Isocitrate <=> Succinate + Glyoxylate (R00479, EC 4.1.3.1). Catalysed by isocitrate/methylisocitrate lyase: Entcl_4150.
5. Acetyl-CoA + Glyoxylate <=> (S)-Malate. (S)-Malate + CoA <=> Acetyl-CoA + H2O + Glyoxylate (R00472, EC 2.3.3.9). Catalysed by malate synthase: Entcl_4151.
6. (S)-Malate <=> Oxaloacetate. (S)-Malate + NAD+ <=> Oxaloacetate + NADH + H+ (R00342, EC 1.1.1.37). Catalysed by malate dehydrogenase: Entcl_0474.

Reaction sequence 12:
1. L-Aspartate <=> 4-Phospho-L-aspartate. ATP + L-Aspartate <=> ADP + 4-Phospho-L-aspartate (R00480, EC 2.7.2.4). Catalysed by aspartate kinase: Entcl_0244, Entcl_4142; bifunctional aspartokinase / homoserine dehydrogenase 1: Entcl_3716; bifunctional aspartokinase / homoserine dehydrogenase 2: Entcl_4334.
2. 4-Phospho-L-aspartate <=> L-Aspartate 4-semialdehyde. L-Aspartate 4-semialdehyde + Orthophosphate + NADP+ <=> 4-Phospho-L-aspartate + NADPH + H+ (R02291, EC 1.2.1.11). Catalysed by aspartate-semialdehyde dehydrogenase: Entcl_0307.
3. L-Aspartate 4-semialdehyde <=> L-Homoserine. L-Homoserine + NAD+ <=> L-Aspartate 4-semialdehyde + NADH + H+ (R01773, EC 1.1.1.3). Catalysed by bifunctional aspartokinase / homoserine dehydrogenase 1: Entcl_3716; bifunctional aspartokinase / homoserine dehydrogenase 2: Entcl_4334. Alternatively: L-Homoserine + NADP+ <=> L-Aspartate 4-semialdehyde + NADPH + H+ (R01775, EC 1.1.1.3). Catalysed by bifunctional aspartokinase / homoserine dehydrogenase 1: Entcl_3716; bifunctional aspartokinase / homoserine dehydrogenase 2: Entcl_4334.
4. L-Homoserine <=> O-Phospho-L-homoserine. ATP + L-Homoserine <=> ADP + O-Phospho-L-homoserine (R01771, EC 2.7.1.39). Catalysed by homoserine kinase: Entcl_3715.
5. O-Phospho-L-homoserine <=> L-Threonine. O-Phospho-L-homoserine + H2O <=> L-Threonine + Orthophosphate (R01466, EC 4.2.3.1). Catalysed by threonine synthase: Entcl_3714.

Reaction sequence 13:
1. L-Valine <=> 3-Methyl-2-oxobutanoic acid. Reaction R01214 (Entcl_4267), as in step 5 of reaction sequence 2.
2. 3-Methyl-2-oxobutanoic acid <=> 2-Dehydropantoate. 5,10-Methylenetetrahydrofolate + 3-Methyl-2-oxobutanoic acid + H2O <=> Tetrahydrofolate + 2-Dehydropantoate (R01226, EC 2.1.2.11). Catalysed by 3-methyl-2-oxobutanoate hydroxymethyltransferase: Entcl_3593.
3. 2-Dehydropantoate <=> (R)-Pantoate. (R)-Pantoate + NADP+ <=> 2-Dehydropantoate + NADPH + H+ (R02472, EC 1.1.1.169). Catalysed by 2-dehydropantoate 2-reductase: Entcl_3388.
4. New starting compound: L-Aspartate <=> beta-Alanine. L-Aspartate <=> beta-Alanine + CO2 (R00489, EC 4.1.1.11). Catalysed by aspartate 1-decarboxylase: Entcl_3595.
5. (R)-Pantoate + beta-Alanine <=> Pantothenate. ATP + (R)-Pantoate + beta-Alanine <=> AMP + Diphosphate + Pantothenate (R02473, EC 6.3.2.1). Catalysed by pantoate--beta-alanine ligase: Entcl_3594.

Reaction sequence 14:
1. 3-Methyl-2-oxobutanoic acid + Acetyl-CoA <=> alpha-Isopropylmalate. alpha-Isopropylmalate + CoA <=> Acetyl-CoA + 3-Methyl-2-oxobutanoic acid + H2O (R01213, EC 2.3.3.13). Catalysed by 2-isopropylmalate synthase: Entcl_3650.
2. alpha-Isopropylmalate <=> (2R,3S)-3-Isopropylmalate. alpha-Isopropylmalate <=> 2-Isopropylmaleate + H2O (R03968, EC 4.2.1.33). Catalysed by 3-isopropylmalate/(R)-2-methylmalate dehydratase large subunit: Entcl_3652; 3-isopropylmalate/(R)-2-methylmalate dehydratase small subunit: Entcl_3653. Then: (2R,3S)-3-Isopropylmalate <=> 2-Isopropylmaleate + H2O (R04001, EC 4.2.1.33). Catalysed by 3-isopropylmalate/(R)-2-methylmalate dehydratase large subunit: Entcl_3652; 3-isopropylmalate/(R)-2-methylmalate dehydratase small subunit: Entcl_3653.
3. (2R,3S)-3-Isopropylmalate => 4-Methyl-2-oxopentanoate. (2R,3S)-3-Isopropylmalate + NAD+ <=> (2S)-2-Isopropyl-3-oxosuccinate + NADH + H+ (R04426, EC 1.1.1.85). Catalysed by 3-isopropylmalate dehydrogenase: Entcl_3651. Then: 4-Methyl-2-oxopentanoate + CO2 <=> (2S)-2-Isopropyl-3-oxosuccinate (R01652). Non-enzymatic.

Reaction sequence 15:
1. D-Glucose 1-phosphate <=> dTDP-glucose. dTTP + D-Glucose 1-phosphate <=> Diphosphate + dTDP-glucose (R02328, EC 2.7.7.24). Catalysed by glucose-1-phosphate thymidylyltransferase: Entcl_1650.
2. dTDP-glucose <=> dTDP-4-oxo-6-deoxy-D-glucose. dTDP-glucose <=> dTDP-4-oxo-6-deoxy-D-glucose + H2O (R06513, EC 4.2.1.46). Catalysed by dTDP-glucose 4,6-dehydratase: Entcl_1649.
3. dTDP-4-oxo-6-deoxy-D-glucose <=> dTDP-4-dehydro-beta-L-rhamnose (R06514, EC 5.1.3.13). Catalysed by dTDP-4-dehydrorhamnose 3,5-epimerase: Entcl_1652.
4. dTDP-4-dehydro-beta-L-rhamnose <=> dTDP-L-rhamnose. dTDP-L-rhamnose + NADP+ <=> dTDP-4-dehydro-beta-L-rhamnose + NADPH + H+ (R02777, EC 1.1.1.133). Catalysed by dTDP-4-dehydrorhamnose reductase: Entcl_1651.

Reaction sequence 16:
1. Chorismate <=> Prephenate (R01715, EC 5.4.99.5). Catalysed by chorismate mutase / prephenate dehydratase: Entcl_1153; chorismate mutase / prephenate dehydrogenase: Entcl_1152.

The pathway described above: Biosynthesis of secondary metabolites - Enterobacter lignolyticus SCF1
KEGG pathway esc01110
Class: Pathway map
